Alternate Carbon Metabolism in an organism or community that the file does not name
Subsystem of C_reinhardtii_iCre1355_auto (ankueken/network_reduction_by_balanced_complexes), a genome-scale metabolic model of an organism or community that the file does not name. It holds 12 reactions.
The model file names no subsystems; reactions are grouped by the subsystem or pathway that their identifiers have in BiGG, VMH, KEGG or MetaCyc, so a group may be only a fragment of its pathway.

reaction | equation | compartment | EC | gene rule | PMID
GLYTA: Glycine transaminase | L-Glutamate + Glyoxylate → 2-Oxoglutarate + Glycine | mitochondrion | 2.6.1.4, 2.6.1.44 | - | -
URIH: Uridine hydrolase | H2O + Uridine → D-Ribose + Uracil | cytosol | 3.2.2.3 | - | -
RBK: Ribokinase | ATP C10H12N5O13P3 + D-Ribose → ADP C10H12N5O10P2 + H+ + Alpha-D-Ribose 5-phosphate | cytosol | 2.7.1.15 | - | -
G6PDA_f: Glucosamine-6-phosphate deaminase | D-Glucosamine 6-phosphate + H2O → Beta-D-Fructose 6-phosphate + Ammonium | cytosol | 3.5.99.6 | - | -
G6PDA_b: Glucosamine-6-phosphate deaminase | Beta-D-Fructose 6-phosphate + Ammonium → D-Glucosamine 6-phosphate + H2O | cytosol | 3.5.99.6 | - | -
ALCD19_f: Alcohol dehydrogenase (glycerol) | D-Glyceraldehyde + H+ + Nicotinamide adenine dinucleotide - reduced → Glycerol + Nicotinamide adenine dinucleotide | cytosol | 1.1.1.21, 1.1.1.72 | - | -
GLYK: Glycerol kinase | ATP C10H12N5O13P3 + Glycerol → ADP C10H12N5O10P2 + Glycerol 3-phosphate + H+ | cytosol | 2.7.1.30 | - | -
ALCD19_b: Alcohol dehydrogenase (glycerol) | Glycerol + Nicotinamide adenine dinucleotide → D-Glyceraldehyde + H+ + Nicotinamide adenine dinucleotide - reduced | cytosol | 1.1.1.21, 1.1.1.72 | - | -
G3PD2_f: Glycerol-3-phosphate dehydrogenase (NADP) | Dihydroxyacetone phosphate + H+ + Nicotinamide adenine dinucleotide phosphate - reduced → Glycerol 3-phosphate + Nicotinamide adenine dinucleotide phosphate | chloroplast | 1.1.1.94 | - | -
G3PD2_b: Glycerol-3-phosphate dehydrogenase (NADP) | Glycerol 3-phosphate + Nicotinamide adenine dinucleotide phosphate → Dihydroxyacetone phosphate + H+ + Nicotinamide adenine dinucleotide phosphate - reduced | chloroplast | 1.1.1.94 | - | -
PCNO_f: Propanoyl-CoA:NADP+ 2-oxidoreductase | Nicotinamide adenine dinucleotide phosphate + Propanoyl-CoA → H+ + Nicotinamide adenine dinucleotide phosphate - reduced + Propenoyl-CoA | cytosol | 1.3.1.-, 1.3.1.84 | - | -
PCNO_b: Propanoyl-CoA:NADP+ 2-oxidoreductase | H+ + Nicotinamide adenine dinucleotide phosphate - reduced + Propenoyl-CoA → Nicotinamide adenine dinucleotide phosphate + Propanoyl-CoA | cytosol | 1.3.1.-, 1.3.1.84 | - | -